A KEGG organism pathway
Organism: Corynebacterium pseudotuberculosis FRC41 (Prokaryotes > Bacteria > Actinomycetota > Corynebacterium)
Derived from the reference map by orthology, which does not show that the pathway is active here.

## Reactions
* Palmitoyl-CoA => Hexadecanoic acid. Palmitoyl-CoA + H2O <=> CoA + Hexadecanoic acid (R01274, EC 3.1.2.20). Catalysed by acyl-CoA thioesterase II: CPFRC_05935.
* Links Stearoyl-CoA and Oleoyl-CoA. Stearoyl-CoA + NADPH + H+ + Oxygen <=> Oleoyl-CoA + NADP+ + 2 H2O (R12048, EC 1.14.19.-). Catalysed by NADPH-dependent stearoyl-CoA 9-desaturase: CPFRC_02645; stearoyl-CoA 9-desaturase NADPH oxidoreductase: CPFRC_02640.

Name of this pathway: Biosynthesis of unsaturated fatty acids - Corynebacterium pseudotuberculosis FRC41
KEGG pathway cpu01040
Class: Metabolism > Lipid metabolism
